Lysine metabolism in Homo sapiens
Subsystem of HealthyGEM (ssbio/Alveolar-Macrophage), a genome-scale metabolic model of Homo sapiens. It holds 22 reactions and 37 genes.

- AKG + H+ + lysine + NADPH → H2O + NADP+ + saccharopine in the mitochondria. N6-(L-1,3-Dicarboxypropyl)-L-lysine:NADP+ oxidoreductase (L-lysine-forming) (EC 1.5.1.8), encoded by AASS.
- H2O + NAD+ + saccharopine → 2-aminoadipate 6-semialdehyde + glutamate + H+ + NADH in the mitochondria. N6-(L-1,3-Dicarboxypropyl)-L-lysine:NAD+ oxidoreductase (EC 1.5.1.9), encoded by AASS or SCCPDH. PMID 235294, 4774398.
- 2-aminoadipate 6-semialdehyde + H2O + NAD+ → 2 H+ + L-2-aminoadipate + NADH in the mitochondria. L-2-aminoadipate-6-semialdehyde:NAD+ 6-oxidoreductase (EC 1.2.1.31), encoded by ALDH7A1.
- H2O + NADP+ + saccharopine → 2-aminoadipate 6-semialdehyde + glutamate + H+ + NADPH in the mitochondria. N6-(L-1,3-Dicarboxypropyl)-L-lysine:NADP+ oxidoreductase (EC 1.5.1.10), encoded by AASS. PMID 2117549.
- 2-oxoadipate + H+ + lipoamide → CO2 + S-glutaryldihydrolipoamide in the mitochondria. 2-Oxoadipate:lipoamde 2-oxidoreductase(decarboxylating and acceptor-succinylating) (EC 1.2.4.2), encoded by (OGDH and DLST) or (DHTKD1 and DLST). PMID 28757203, 32160276.
- CoA + S-glutaryldihydrolipoamide → dihydrolipoamide + glutaryl-CoA in the mitochondria. Glutaryl-CoA:dihydrolipoamide S-succinyltransferase (EC 2.3.1.61), encoded by DLST. PMID 9620315, 28757203, 32160276.
- FAD + glutaryl-CoA → FADH2 + Trans-Delta-2-Glutaryl Coenzyme A in the mitochondria. Acyl Coenzyme A Dehydrogenase for Glutaryl Coenzyme A, Forming Trans-Delta-2-Glutaryl Coenzyme A, no gene assigned. PMID 16573641, 18348873, 16111821. https://www.springer.com/gp/book/9789400957800
- H2O + Trans-Delta-2-Glutaryl Coenzyme A → 3-Hydroxy-Glutaryl Coenzyme A in the mitochondria. Acyl Coenzyme A Dehydrogenase for Glutaryl Coenzyme A, Forming 3-Hydroxy-Glutaryl Coenzyme A, encoded by AUH. PMID 16573641, 18348873, 16111821. https://www.springer.com/gp/book/9789400957800
- 2-aminoadipate 6-semialdehyde + H2O + NAD+ → 2 H+ + L-2-aminoadipate + NADH in the cytosol. L-2-aminoadipate-6-semialdehyde:NAD+ 6-oxidoreductase (EC 1.2.1.31), encoded by ALDH7A1. PMID 2160277.
- FAD + L-pipecolate → 1-piperideine-6-carboxylate + FADH2 + H+ in the peroxisome. L-Pipecolate:oxygen 1,6-oxidoreductase (EC 1.5.3.1, 1.5.3.7), encoded by PIPOX.
- [protein]-L-lysine + SAM → H+ + histone-N6-methyl-L-lysine + SAH in the nucleus. MAR08025 (EC 2.1.1.43), encoded by SETD1A or SUV39H1 or DOT1L or EZH2 or EZH1 or NSD2 or KMT5B or ASH1L or KMT2A or SETD1B or SETDB1 or NSD3 or SUV39H2 or NSD1 or SETMAR or EHMT1 or SETD2 or KMT5A or EHMT2.
- histone-N6-methyl-L-lysine + SAM → [protein]-N6,N6-dimethyl-L-lysine + H+ + SAH in the nucleus. MAR08026 (EC 2.1.1.43), encoded by SETD1A or SUV39H1 or DOT1L or EZH2 or EZH1 or NSD2 or KMT5B or ASH1L or KMT2A or SETD1B or SETDB1 or NSD3 or SUV39H2 or NSD1 or SETMAR or EHMT1 or SETD2 or KMT5A or EHMT2.
- [protein]-N6,N6-dimethyl-L-lysine + SAM → [protein]-N6,N6,N6-trimethyl-L-lysine + H+ + SAH in the nucleus. S-adenosyl-L-methionine:cytochrome-c-L-lysine N6-methyltransferase (EC 2.1.1.43), encoded by SETD1A or SUV39H1 or DOT1L or EZH2 or EZH1 or NSD2 or KMT5B or ASH1L or KMT2A or SETD1B or SETDB1 or NSD3 or SUV39H2 or NSD1 or SETMAR or EHMT1 or SETD2 or KMT5A or EHMT2.
- [protein] + lysine → [protein]-L-lysine + H2O in the cytosol. MAR06974, no gene assigned.
- [protein]-L-lysine + SAM → [protein]-N6-methyl-L-lysine + H+ + SAH in the cytosol. MAR06975 (EC 2.1.1.43), encoded by SETD1A or SUV39H1 or DOT1L or NSD2 or KMT5B or ASH1L or KMT2A or SETD1B or SETDB1 or NSD3 or SUV39H2 or NSD1 or SETMAR or EHMT1 or SETD2 or KMT5A or SMYD3 or EHMT2.
- [protein]-N6-methyl-L-lysine + SAM → [protein]-N6,N6-dimethyl-L-lysine + H+ + SAH in the cytosol. S-adenosyl-L-methionine:cytochrome-c-L-lysine N6-methyltransferase (EC 2.1.1.43), encoded by SETD1A or SUV39H1 or DOT1L or NSD2 or KMT5B or ASH1L or KMT2A or SETD1B or SETDB1 or NSD3 or SUV39H2 or NSD1 or SETMAR or EHMT1 or SETD2 or KMT5A or SMYD3 or EHMT2.
- [protein]-N6,N6-dimethyl-L-lysine + SAM → [protein]-N6,N6,N6-trimethyl-L-lysine + H+ + SAH in the cytosol. S-adenosyl-L-methionine:cytochrome-c-L-lysine N6-methyltransferase (EC 2.1.1.43), encoded by SETD1A or SUV39H1 or DOT1L or NSD2 or KMT5B or ASH1L or KMT2A or SETD1B or SETDB1 or NSD3 or SUV39H2 or NSD1 or SETMAR or EHMT1 or SETD2 or KMT5A or SMYD3 or EHMT2.
- [protein]-N6,N6,N6-trimethyl-L-lysine + H2O → [protein] + H+ + N6,N6,N6-trimethyl-L-lysine in the cytosol. MAR06978 (EC 3.4.21.89, 3.4.-.-), encoded by SPCS1 and SPCS2 and SPCS3 and SEC11A and SEC11C.
- AKG + N6,N6,N6-trimethyl-L-lysine + O2 → 3-hydroxy-N6,N6,N6-trimethyl-L-lysine + CO2 + succinate in the cytosol. N6,N6,N6-Trimethyl-L-lysine,2-oxoglutarate:oxygen oxidoreductase (3-hydroxylating) (EC 1.14.11.8), encoded by TMLHE.
- 3-hydroxy-N6,N6,N6-trimethyl-L-lysine + H+ → 4-trimethylammoniobutanal + glycine in the cytosol. MAR06980 (EC 2.1.2.1), encoded by SHMT2.
- 4-trimethylammoniobutanal + H2O + NAD+ → gamma-butyrobetaine + 2 H+ + NADH in the cytosol. 4-Trimethylammoniobutanal:NAD+ 1-oxidoreductase (EC 1.2.1.47), encoded by ALDH9A1.
- AKG + gamma-butyrobetaine + O2 → CO2 + L-carnitine + succinate in the cytosol. 4-Trimethylammoniobutanoate,2-oxoglutarate:oxygen oxidoreductase (3-hydroxylating) (EC 1.4.11.1), encoded by BBOX1.

Genes: AASS, OGDH, DLST, DHTKD1, SCCPDH, ALDH7A1, SETD1A, SUV39H1, DOT1L, NSD2, KMT5B, ASH1L, KMT2A, SETD1B, SETDB1, NSD3, SUV39H2, NSD1, SETMAR, EHMT1, SETD2, KMT5A, SMYD3, EHMT2, TMLHE, SHMT2, ALDH9A1, BBOX1, PIPOX, EZH2, EZH1, AUH, SPCS1, SPCS2, SPCS3, SEC11A, SEC11C